One subsystem of reduced_model_ZeLa_P2_Bio145 (LewisLabUCSD/iCHO3K), a genome-scale metabolic model of an organism or community that the file does not name: 33 reactions and 35 genes.

- h2o + o2 + aminoacetone => ammonium + hydrogen peroxide + methylglyoxal in the cytosol. Aminoacetone:oxygen oxidoreductase(deaminating)(flavin-containing) (EC 1.4.3.21, 1.4.3.4, 1.4.3.6), encoded by Aoc3 or Aoc2 or Maob or LOC100760815.
- h2o + NADP+ + methylglyoxal => 2 H+ + NADPH + pyruvate in the cytosol. Aldose reductase (EC 1.2.1.19, 1.2.1.23, 1.2.1.49), encoded by Akr1b1.
- pyruvate + l-serine => l-alanine + hydroxypyruvate in the cytosol. L-Serine:pyruvate aminotransferase Glycine, serine and threonine metabolism EC:2.6.1.51, encoded by Agxt.
- h2o + NAD+ + betaine aldehyde <=> 2 H+ + NADH + glycine betaine in the cytosol. p-cumic alcohol:NAD+ oxidoreductase Glycine, serine and threonine metabolism EC:1.2.1.8, encoded by Aldh7a1 or Aldh9a1.
- glycine betaine + l-homocysteine => l-methionine + n,n-dimethylglycine in the cytosol. betaine-homocysteine S-methyltransferase (EC 2.1.1.5), encoded by Bhmt2 or Bhmt.
- H+ + NADPH + sarcosine c3h7no2 + formaldehyde <=> h2o + NADP+ + n,n-dimethylglycine in the cytosol. N, N-Dimethylglycine:Electron-Transfer Flavoprotein Oxidoreductase (Demethylating), encoded by Pdpr or Dmgdh.
- h2o + NADP+ + betaine aldehyde <=> 2 H+ + NADPH + glycine betaine in the cytosol. p-Cumic alcohol:NADP+ oxidoreductase Glycine, serine and threonine metabolism EC:1.2.1.8, encoded by Aldh7a1.
- FAD + choline c5h14no => FADH2 + betaine aldehyde in the mitochondrion. choline dehydrogenase (FAD acceptor), mitochondrial (EC 1.1.99.1), encoded by Chdh.
- h2o + NAD+ + betaine aldehyde => 2 H+ + NADH + glycine betaine in the mitochondrion. betaine-aldehyde dehydrogenase, mitochondrial (EC 1.2.1.8), encoded by Aldh7a1.
- 5,6,7,8-tetrahydrofolate + l-serine <=> glycine + h2o + 5,10-methylenetetrahydrofolate in the mitochondrion. glycine hydroxymethyltransferase, reversible, mitochondrial (EC 2.1.2.1), encoded by Shmt2 or Shmt1.
- glycine + H+ + succinyl-coa => CoA + co2 + 5-amino-4-oxopentanoate in the mitochondrion. 5-aminolevulinate synthase (EC 2.3.1.37), encoded by Alas2 or Alas1.
- glycine + H+ + lipoamide c8h15nos2 <=> co2 + s aminomethyldihydrolipoamide c9h21n2os2 in the mitochondrion. glycine-cleavage complex (lipoamide), mitochondrial (EC 1.4.4.2), encoded by Gldc and (Gcsh or LOC100756550).
- s aminomethyldihydrolipoamide c9h21n2os2 + 5,6,7,8-tetrahydrofolate => ammonium + dihydrolipoamide c8h17nos2 + 5,10-methylenetetrahydrofolate in the mitochondrion. glycine-cleavage system (lipoamide) irreversible, mitochondrial (EC 2.1.2.10), encoded by Amt and (Gcsh or LOC100756550).
- NAD+ + dihydrolipoamide c8h17nos2 <=> H+ + NADH + lipoamide c8h15nos2 in the mitochondrion. dihydrolipoamide dehydrogenase (EC 1.8.1, 1.8.1.4), encoded by Dld and (Gcsh or LOC100756550).
- glycine + NAD+ + 5,6,7,8-tetrahydrofolate <=> ammonium + NADH + co2 + 5,10-methylenetetrahydrofolate in the mitochondrion. glycine cleavage system, mitochondrial (EC 1.4.4.2, 1.8.1.4, 2.1.2.10), encoded by (LOC100774281 and Dld and Gcsh) or (Amt and LOC100774281 and Gcsh).
- glycine + H+ + lipoylprotein s2x <=> co2 + s aminomethyldihydrolipoylprotein ch6ns2x in the mitochondrion. glycine-cleavage complex (lipoylprotein), mitochondrial (EC 1.4.4.2), encoded by Gldc and (Gcsh or LOC100756550).
- 5,6,7,8-tetrahydrofolate + s aminomethyldihydrolipoylprotein ch6ns2x => ammonium + 5,10-methylenetetrahydrofolate + dihydrolipolprotein h2s2x in the mitochondrion. glycine-cleavage complex (lipoylprotein) irreversible, mitochondrial (EC 2.1.2.10), encoded by Amt and (Gcsh or LOC100756550).
- NAD+ + dihydrolipolprotein h2s2x <=> H+ + NADH + lipoylprotein s2x in the mitochondrion. glycine-cleavage complex (lipoylprotein), mitochondrial (EC 1.8.1.4), encoded by Dld or LOC100774281.
- glycine + acetyl-coa <=> CoA + l-2-amino-3-oxobutanoate in the mitochondrion. glycine C-acetyltransferase (EC 2.3.1.29, 2.3.1.37), encoded by Gcat.
- H+ + l-2-amino-3-oxobutanoate => co2 + aminoacetone in the mitochondrion. L-2-amino-3-oxobutanoate decarboxylation, mitochondrial (spontaneous) (EC 1.1.1.381), no gene assigned.
- o2 + glycolate c2h3o3 => hydrogen peroxide + glyoxylate in the cytosol. Glycolate:Oxygen 2-Oxidoreductase, encoded by Hao1 or Hao2.
- NAD+ + 3-phospho-d-glycerate => H+ + NADH + 3-phosphohydroxypyruvate in the cytosol. phosphoglycerate dehydrogenase (EC 1.1.1.95), encoded by Phgdh.
- l-glutamate(1-) + 3-phosphohydroxypyruvate => 2-oxoglutarate + o-phospho-l-serine in the cytosol. phosphoserine transaminase (EC 2.6.1.52), encoded by Psat1.
- h2o + o-phospho-l-serine => phosphate + l-serine in the cytosol. phosphoserine phosphatase (L-serine) (EC 3.1.3.3), encoded by Psph.
- l-serine + 5,6,7,8-tetrahydrofolate <=> h2o + glycine + 5,10-methylenetetrahydrofolate in the cytosol. glycine hydroxymethyltransferase, reversible (EC 2.1.2.1), encoded by Shmt1.
- s-adenosyl-l-methionine + glycine => H+ + s-adenosyl-l-homocysteine + sarcosine c3h7no2 in the cytosol. glycine N-methyltransferase (EC 2.1.1.156, 2.1.1.162, 2.1.1.20), encoded by LOC100769585.
- l-serine => h2o + 2-aminoacrylate in the cytosol. L-Serine hydro-lyase (EC 4.3.1.17), encoded by Sds or Sdsl.
- h2o + 2-aminoacrylate => ammonium + pyruvate in the cytosol. 2-Aminoacrylate hydrolysis (EC 4.3.1.17), encoded by Sds or Sdsl.
- l-serine <=> d-serine in the cytosol. serine racemase (EC 5.1.1.10, 5.1.1.18), encoded by Srr.
- l-threonine => glycine + acetaldehyde in the cytosol. L-threonine aldolase (EC 4.1.2.48, 4.1.2.5), encoded by LOC100769555.
- l-threonine => ammonium + 2-oxobutanoate in the cytosol. L-threonine deaminase (EC 4.3.1.19), encoded by Sds or Sdsl.
- NAD+ + CoA + 2-oxobutanoate => NADH + co2 + propanoyl-coa in the cytosol. 2-Oxobutanoate dehydrogenase, cytosolic, no gene assigned.
- pyruvate + l-serine => l-alanine + hydroxypyruvate in the mitochondrion. serine-pyruvate aminotransferase, encoded by Agxt2.

Subsystem: GLYCINE, SERINE, ALANINE AND THREONINE METABOLISM